Organism: Bos taurus
Category: Metabolic
Propagated by homology from PW041015

Description
A triglyceride (TG, triacylglycerol, TAG, or triacylglyceride) is an ester derived from glycerol and three fatty acids. Triglycerides are the main constituents of body fat in humans and other animals, as well as vegetable fat. They are also present in the blood to enable the bidirectional transference of adipose fat and blood glucose from the liver, and are a major component of human skin oils. (Wikipedia) De novo biosynthesis of triglycerides is also known as the phosphatidic acid pathway, and it is mainly associated with the liver and adipose tissue. All membrane-localized enzymes are coloured dark green in the image. First, dihydroxyacetone phosphate (or glycerone phosphate) from glycolysis is used by the cytosolic enzyme glycerol-3-phosphate dehydrogenase [NAD(+)] to synthesize sn-glycerol 3-phosphate. Second, the mitochondrial outer membrane enzyme glycerol-3-phosphate acyltransferase esterifies an acyl-group to the sn-1 position of sn-glycerol 3-phosphate to form 1-acyl-sn-glycerol 3-phosphate (lysophosphatidic acid or LPA). The next three steps are localized to the endoplasmic reticulum membrane. The enzyme 1-acyl-sn-glycerol-3-phosphate acyltransferase converts LPA into phosphatidic acid (1,2-diacyl-sn-glycerol 3-phosphate) by esterifying an acyl-group to the sn-2 position of the glycerol backbone. Next, magnesium-dependent phosphatidate phosphatase catalyzes the conversion of phosphatidic acid into diacylglycerol. Last, the enzyme diacylglycerol O-acyltransferase synthesizes triacylglycerol from diacylglycerol and a fatty acyl-CoA.

Reactions among these elements
1. Dihydroxyacetone phosphate + NADH => Glycerol 3-phosphate + NAD; catalysed by Glycerol-3-phosphate dehydrogenase [NAD(+)], cytoplasmic (GPD1)
2. Isoeicosanoyl-CoA + Glycerol 3-phosphate => Coenzyme A + LysoPA(i-20:0/0:0); catalysed by Glycerol-3-phosphate acyltransferase (GNPAT)
3. LysoPA(i-20:0/0:0) + Eicosanoyl-CoA => Coenzyme A + PA(i-20:0/20:0); catalysed by 1-Acyl-sn-glycerol-3-phosphate acyltransferase
4. PA(i-20:0/20:0) + Water => DG(i-20:0/20:0/0:0) + Phosphate; catalysed by Phosphatidate phosphatase
5. DG(i-20:0/20:0/0:0) + Anteisotridecanoyl-CoA => TG(i-20:0/20:0/a-13:0) + Coenzyme A; catalysed by Diacylglycerol O-acyltransferase

Proteins
Glycerol-3-phosphate dehydrogenase [NAD(+)], cytoplasmic (GPD1, Q5EA88)

Metabolites
Anteisotridecanoyl-CoA; Coenzyme A; DG(i-20:0/20:0/0:0); Dihydroxyacetone phosphate; Eicosanoyl-CoA; Glycerol 3-phosphate; Hydrogen Ion; Isoeicosanoyl-CoA; LysoPA(i-20:0/0:0); NAD; NADH; PA(i-20:0/20:0); Phosphate; TG(i-20:0/20:0/a-13:0); Water

Pathway: De Novo Triacylglycerol Biosynthesis TG(i-20:0/20:0/a-13:0) (PW165572)